One subsystem of AGORA2 Staphylococcus aureus M0171, a genome-scale metabolic model of Staphylococcus aureus M0171, version 2.01: 11 reactions and 11 genes.

1. 3-deoxy-D-arabino-heptulosonate 7-phosphate synthetase, EC 4.1.2.15
   D-Erythrose 4-phosphate + Water + Phosphoenolpyruvate → 2-Dehydro-3-deoxy-D-arabino-heptonate 7-phosphate + hydrogenphosphate  (cytosol)
   Genes: B953_RS15680 and unknown genes
   MetaNetX MNXR1486

2. 3-dehydroquinate synthase, EC 4.2.3.4
   2-Dehydro-3-deoxy-D-arabino-heptonate 7-phosphate → 3-Dehydroquinate + hydrogenphosphate  (cytosol)
   Genes: B953_RS14070
   MetaNetX MNXR1594

3. 3-dehydroquinate dehydratase, irreversible, EC 4.2.1.10
   3-Dehydroquinate → 3-Dehydroshikimate + Water  (cytosol)
   Genes: B953_RS10920
   MetaNetX MNXR55233

4. shikimate dehydrogenase, EC 1.1.1.25
   3-Dehydroshikimate + proton + Nicotinamide adenine dinucleotide phosphate - reduced ⇌ Nicotinamide adenine dinucleotide phosphate + Shikimate  (cytosol)
   Genes: B953_RS15005
   MetaNetX MNXR55917

5. shikimate kinase, EC 2.7.1.71
   ATP + Shikimate → ADP + proton + Shikimate 5-phosphate  (cytosol)
   Genes: 1224920.3.2120_1.peg
   MetaNetX MNXR4842

6. 3-phosphoshikimate 1-carboxyvinyltransferase, EC 2.5.1.19
   Phosphoenolpyruvate + Shikimate 5-phosphate ⇌ 5-O-(1-Carboxyvinyl)-3-phosphoshikimate + hydrogenphosphate  (cytosol)
   Genes: 1224920.3.1986_6.peg
   MetaNetX MNXR4464

7. chorismate synthase, EC 4.2.3.5
   5-O-(1-Carboxyvinyl)-3-phosphoshikimate → chorismate + hydrogenphosphate  (cytosol)
   Genes: 1224920.3.1988.peg
   MetaNetX MNXR1160

8. chorismate mutase, EC 5.4.99.5
   chorismate → Prephenate  (cytosol)
   Genes: 1224920.3.2315_10.peg
   MetaNetX MNXR1159

9. L-arogenate:2-oxoglutarate aminotransferase, EC 2.6.1.57
   L-Arogenate + Oxaloacetate ⇌ L-aspartate + Prephenate  (cytosol)
   Genes: 1224920.3.1270_17.peg or 1224920.3.2517_21.peg
   MetaNetX MNXR8691

10. prephenate dehydratase, EC 4.2.1.51
   proton + Prephenate → Carbon dioxide + Water + keto-phenylpyruvate  (cytosol)
   Genes: 1224920.3.2491_13.peg
   MetaNetX MNXR4404

11. Phenylalanine Transaminase, EC 2.6.1.1, 2.6.1.42, 2.6.1.5, 2.6.1.57, 2.6.1.58, 2.6.1.9
   2-Oxoglutarate + L-phenylalanine ⇌ L-glutamate + keto-phenylpyruvate  (cytosol)
   Genes: 1224920.3.1270_17.peg or 1224920.3.2517_21.peg
   Rhea 25155; KEGG R00694; MetaNetX MNXR102631

Genes: 1224920.3.2315_10.peg, 1224920.3.1988.peg, B953_RS15680, B953_RS14070, B953_RS10920, 1224920.3.1270_17.peg, 1224920.3.2517_21.peg, 1224920.3.2491_13.peg, 1224920.3.1986_6.peg, B953_RS15005, 1224920.3.2120_1.peg

Subsystem: Phenylalanine metabolism